Transport, extracellular in an organism or community that the file does not name
Subsystem of 1124 (emmaatlls/git_repository_emma), a genome-scale metabolic model of an organism or community that the file does not name. It holds 37 reactions and 26 genes.
The model file names no subsystems; reactions are grouped by the subsystem or pathway that their identifiers have in BiGG, VMH, KEGG or MetaCyc, so a group may be only a fragment of its pathway.

1. Acetaldehyde reversible transport
   Acetaldehyde [extracellular space] ⇌ Acetaldehyde [cytosol]
   Genes: none (spontaneous)

2. 2 oxoglutarate reversible transport via symport
   2-Oxoglutarate [extracellular space] + H+ [extracellular space] → 2-Oxoglutarate [cytosol] + H+ [cytosol]
   Genes: NDLJNA_01876 or NDLJNA_03172

3. L arganine reversible transport via proton symport
   L-Arginine [extracellular space] + H+ [extracellular space] → L-Arginine [cytosol] + H+ [cytosol]
   Genes: NDLJNA_01293 or (NDLJNA_01062 and NDLJNA_01293)

4. ARGtiDF
   L-Arginine [extracellular space] ⇌ L-Arginine [cytosol]
   Genes: NDLJNA_01293

5. Benzoate transport (diffusion)
   Benzoate [extracellular space] ⇌ Benzoate [cytosol]
   Genes: none (spontaneous)

6. CO2 transporter via diffusion
   CO2 [extracellular space] ⇌ CO2 [cytosol]
   Genes: none (spontaneous)

7. Deoxyribose transport via ABC system
   ATP [cytosol] + Deoxyribose [extracellular space] + H2O [cytosol] → ADP [cytosol] + Deoxyribose [cytosol] + H+ [cytosol] + Phosphate [cytosol]
   Genes: NDLJNA_02047

8. Iron  II  transport
   Fe2+ [extracellular space] → Fe2+ [cytosol]
   Genes: NDLJNA_01345 or NDLJNA_02312 or NDLJNA_03052 or NDLJNA_03147 or NDLJNA_04419

9. Fumarate transport via proton symport (2 H)
   Fumarate [extracellular space] + 2 H+ [extracellular space] → Fumarate [cytosol] + 2 H+ [cytosol]
   Genes: NDLJNA_03870

10. D-glucose transport in via proton symport
   D-Glucose [extracellular space] + H+ [extracellular space] → D-Glucose [cytosol] + H+ [cytosol]
   Genes: NDLJNA_02045 or NDLJNA_02163 or NDLJNA_02771 or NDLJNA_03824

11. Guanine transport
   Guanine [extracellular space] ⇌ Guanine [cytosol]
   Genes: NDLJNA_03030

12. H2O transport via diffusion
   H2O [extracellular space] ⇌ H2O [cytosol]
   Genes: NDLJNA_02163 (can also be spontaneous)

13. Potassium reversible transport  via proton symport
   H+ [extracellular space] + Potassium [extracellular space] → H+ [cytosol] + Potassium [cytosol]
   Genes: NDLJNA_02694

14. Lactose transport via proton symport
   H+ [extracellular space] + Lactose [extracellular space] → H+ [cytosol] + Lactose [cytosol]

15. LYStiDF
   L-Lysine [extracellular space] ⇌ L-Lysine [cytosol]
   Genes: NDLJNA_01293

16. Malate transport via proton symport (2 H)
   2 H+ [extracellular space] + L-Malate [extracellular space] → 2 H+ [cytosol] + L-Malate [cytosol]
   Genes: NDLJNA_03870

17. D mannose transport in via proton symport
   H+ [extracellular space] + D-Mannose [extracellular space] → H+ [cytosol] + D-Mannose [cytosol]
   Genes: NDLJNA_02045

18. Sodium transport (uniport)
   Sodium [extracellular space] → Sodium [cytosol]
   Genes: NDLJNA_00130 or NDLJNA_02163 or NDLJNA_02771

19. Sodium proton antiporter  HNA is 11
   H+ [extracellular space] + Sodium [cytosol] → H+ [cytosol] + Sodium [extracellular space]
   Genes: NDLJNA_00242 or NDLJNA_00539 or NDLJNA_02407

20. Ammonia reversible transport
   Ammonium [extracellular space] ⇌ Ammonium [cytosol]
   Genes: NDLJNA_01052 or NDLJNA_01961

21. Phosphate reversible transport via symport
   H+ [extracellular space] + Phosphate [extracellular space] → H+ [cytosol] + Phosphate [cytosol]
   Genes: NDLJNA_00592

22. L proline reversible transport via proton symport
   H+ [extracellular space] + L-Proline [extracellular space] → H+ [cytosol] + L-Proline [cytosol]
   Genes: NDLJNA_01876

23. Spermidine transport in via proton antiport
   H+ [extracellular space] + Spermidine [cytosol] → H+ [cytosol] + Spermidine [extracellular space]
   Genes: NDLJNA_00043

24. Succinate transport via proton symport
   H+ [extracellular space] + Succinate [extracellular space] → H+ [cytosol] + Succinate [cytosol]
   Genes: NDLJNA_03172 or NDLJNA_03870

25. Thymine reversible transport via facilated diffusion
   Thymine [extracellular space] ⇌ Thymine [cytosol]
   Genes: NDLJNA_03030

26. Uracil transport via facilated diffusion
   Uracil [extracellular space] ⇌ Uracil [cytosol]
   Genes: NDLJNA_03030

27. Urea transport via facilitate diffusion
   Urea [extracellular space] ⇌ Urea [cytosol]
   Genes: NDLJNA_02163

28. Ornithine transport via diffusion
   Ornithine [extracellular space] ⇌ Ornithine [cytosol]
   Genes: NDLJNA_01293

29. Putrescine/ornithine antiporter
   Ornithine [cytosol] + Putrescine [extracellular space] ⇌ Ornithine [extracellular space] + Putrescine [cytosol]
   Genes: NDLJNA_01262

Boundary reactions, cytosol, both ways: N-Acetyl-L-glutamate; N-Formimidoyl-L-glutamate.

Boundary reactions, extracellular space, both ways: Ethanolamine; Glycolaldehyde; Glycolate; Nitric oxide; Octadecenoate (n-C18:1); Pyridoxine.

Genes: NDLJNA_01876, NDLJNA_03172, NDLJNA_01293, NDLJNA_01062, NDLJNA_02047, NDLJNA_01345, NDLJNA_02312, NDLJNA_03052, NDLJNA_03147, NDLJNA_04419, NDLJNA_03870, NDLJNA_02045, NDLJNA_02163, NDLJNA_02771, NDLJNA_03824, NDLJNA_03030, NDLJNA_02694, NDLJNA_00130, NDLJNA_00242, NDLJNA_00539, NDLJNA_02407, NDLJNA_01052, NDLJNA_01961, NDLJNA_00592, NDLJNA_01262, NDLJNA_00043